# De Novo Triacylglycerol Biosynthesis TG(24:0/22:1(13Z)/18:4(6Z,9Z,12Z,15Z)) (SMP0020361, PW021236)

Organism: Homo sapiens
Category: Metabolic

## Summary
A triglyceride (TG, triacylglycerol, TAG, or triacylglyceride) is an ester derived from glycerol and three fatty acids. Triglycerides are the main constituents of body fat in humans and other animals, as well as vegetable fat. They are also present in the blood to enable the bidirectional transference of adipose fat and blood glucose from the liver, and are a major component of human skin oils. (Wikipedia) De novo biosynthesis of triglycerides is also known as the phosphatidic acid pathway, and it is mainly associated with the liver and adipose tissue. All membrane-localized enzymes are coloured dark green in the image. First, dihydroxyacetone phosphate (or glycerone phosphate) from glycolysis is used by the cytosolic enzyme glycerol-3-phosphate dehydrogenase [NAD(+)] to synthesize sn-glycerol 3-phosphate. Second, the mitochondrial outer membrane enzyme glycerol-3-phosphate acyltransferase esterifies an acyl-group to the sn-1 position of sn-glycerol 3-phosphate to form 1-acyl-sn-glycerol 3-phosphate (lysophosphatidic acid or LPA). The next three steps are localized to the endoplasmic reticulum membrane. The enzyme 1-acyl-sn-glycerol-3-phosphate acyltransferase converts LPA into phosphatidic acid (1,2-diacyl-sn-glycerol 3-phosphate) by esterifying an acyl-group to the sn-2 position of the glycerol backbone. Next, magnesium-dependent phosphatidate phosphatase catalyzes the conversion of phosphatidic acid into diacylglycerol. Last, the enzyme diacylglycerol O-acyltransferase synthesizes triacylglycerol from diacylglycerol and a fatty acyl-CoA.

## Steps
1. NADH + Dihydroxyacetone phosphate + Hydrogen Ion => NAD + Glycerol 3-phosphate; catalysed by Glycerol-3-phosphate dehydrogenase [NAD(+)], cytoplasmic (GPD1)
2. Tetracosanoyl-CoA + Glycerol 3-phosphate => Coenzyme A + LPA(24:0/0:0); catalysed by Glycerol-3-phosphate acyltransferase 1, mitochondrial (GPAM)
3. LPA(24:0/0:0) + Erucoyl-CoA => Coenzyme A + PA(24:0/22:1(13Z)); catalysed by 1-acyl-sn-glycerol-3-phosphate acyltransferase alpha (AGPAT1)
4. Water + PA(24:0/22:1(13Z)) => DG(24:0/22:1(13Z)/0:0) + Phosphate; catalysed by Phosphatidate phosphatase LPIN1 (LPIN1)
5. DG(24:0/22:1(13Z)/0:0) + Stearidonoyl-CoA => Coenzyme A + TG(24:0/22:1(13Z)/18:4(6Z,9Z,12Z,15Z)); catalysed by Diacylglycerol O-acyltransferase 1 (DGAT1)

## Linked pathways
Glycolysis via Dihydroxyacetone phosphate

## Proteins
Glycerol-3-phosphate acyltransferase 1, mitochondrial (GPAM, Q9HCL2); Glycerol-3-phosphate dehydrogenase [NAD(+)], cytoplasmic (GPD1, P21695); 1-acyl-sn-glycerol-3-phosphate acyltransferase alpha (AGPAT1, Q99943); Diacylglycerol O-acyltransferase 1 (DGAT1, O75907); Phosphatidate phosphatase LPIN1 (LPIN1, Q14693)

## Metabolites
Coenzyme A; DG(24:0/22:1(13Z)/0:0); Dihydroxyacetone phosphate; Erucoyl-CoA; Glycerol 3-phosphate; Hydrogen Ion; LPA(24:0/0:0); NAD; NADH; PA(24:0/22:1(13Z)); Phosphate; Stearidonoyl-CoA; TG(24:0/22:1(13Z)/18:4(6Z,9Z,12Z,15Z)); Tetracosanoyl-CoA; Water

## References
PMID 18238778, PMID 21873652, PMID 16214399, PMID 8944226, PMID 24549054, PMID 7772607, PMID 14702039, PMID 17974005